Transport, Outer Membrane Porin in an organism or community that the file does not name
Subsystem of GCF_964249895.1 (pascalaldo/bigg_models_data), a genome-scale metabolic model of an organism or community that the file does not name. It holds 22 reactions and 2 genes.
The model file names no subsystems; reactions are grouped by the subsystem or pathway that their identifiers have in BiGG, VMH, KEGG or MetaCyc, so a group may be only a fragment of its pathway.

1. CO2 transport via diffusion (extracellular to periplasm) (CO2tex)
   CO2 [extracellular space] <-> CO2 [periplasm]
   Genes: none (spontaneous)

2. Iron (II) transport via diffusion (extracellular to periplasm) (FE2tex)
   Fe2+ [extracellular space] <-> Fe2+ [periplasm]
   Genes: CLOINNGCF_964249895_02845

3. Hydrogen peroxide transport via diffusion (external) (H2O2tex)
   Hydrogen peroxide [extracellular space] <-> Hydrogen peroxide [periplasm]
   Genes: none (spontaneous)

4. H2O transport via diffusion (extracellular to periplasm) (H2Otex)
   H2O [extracellular space] <-> H2O [periplasm]
   Genes: none (spontaneous)

5. Magnesium (Mg+2) transport via diffusion (extracellular to periplasm) (MG2tex)
   Magnesium [extracellular space] <-> Magnesium [periplasm]
   Genes: CLOINNGCF_964249895_07130

6. Ammonia transport via diffusion (extracellular to periplasm) (NH4tex)
   Ammonium [extracellular space] <-> Ammonium [periplasm]
   Genes: none (spontaneous)

7. Oxygen transport via diffusion (extracellular to periplasm) (O2tex)
   O2 [extracellular space] <-> O2 [periplasm]
   Genes: none (spontaneous)

Boundary reactions, extracellular space, both ways: Adenine; 2-Aminoethylphosphonate; N-Acetyl-D-glucosamine(anhydrous)N-Acetylmuramic acid; L-Aspartate; Cadmium; D-Fructose; D Galactosamine C6H13NO5; Beta D-Galactose; L-alanine-L-glutamate; 2(alpha-D-Mannosyl)-D-glycerate; D-Mannitol; L-Prolinylglycine; Selenate; Trehalose; Urea.

Genes: CLOINNGCF_964249895_02845, CLOINNGCF_964249895_07130